Shewanella_baltica_S15_bc12__testmultiplegenomes_RAST_fbamodel_SEED_model (TheMEMOLab/SalmonMicrobialGenomeAtlas_SMGA): Fatty acid elongation
Organism: Shewanella baltica
14 reactions and 9 genes.
The model file names no subsystems; reactions are grouped by the subsystem or pathway that their identifiers have in BiGG, VMH, KEGG or MetaCyc, so a group may be only a fragment of its pathway.

reaction | equation | compartment | EC | gene rule | PMID
(S)-3-Hydroxyhexadecanoyl-CoA hydro-lyase | (S)-3-Hydroxyhexadecanoyl-CoA <=> H2O + (2E)-Hexadecenoyl-CoA | cytosol_0 | 4.2.1.17, 4.2.1.74 | (Shewanella_baltica_S15_bc12__testmultiplegenomes.RAST.CDS.18 or Shewanella_baltica_S15_bc12__testmultiplegenomes.RAST.CDS.3754 or Shewanella_baltica_S15_bc12__testmultiplegenomes.RAST.CDS.2870 or Shewanella_baltica_S15_bc12__testmultiplegenomes.RAST.CDS.559) or Shewanella_baltica_S15_bc12__testmultiplegenomes.RAST.CDS.1522 | -
(S)-Hydroxyhexanoyl-CoA:NAD+ oxidoreductase | NAD + (S)-Hydroxyhexanoyl-CoA <=> NADH + H+ + 3-Oxohexanoyl-CoA | cytosol_0 | 1.1.1.211, 1.1.1.35 | Shewanella_baltica_S15_bc12__testmultiplegenomes.RAST.CDS.18 or Shewanella_baltica_S15_bc12__testmultiplegenomes.RAST.CDS.2870 | -
butanoyl CoA acetyl CoA C butanoyltransferase | Acetyl-CoA + Butyryl-CoA <=> CoA + 3-Oxohexanoyl-CoA | cytosol_0 | 2.3.1.16, 2.3.1.9 | (Shewanella_baltica_S15_bc12__testmultiplegenomes.RAST.CDS.17 or Shewanella_baltica_S15_bc12__testmultiplegenomes.RAST.CDS.2871) or Shewanella_baltica_S15_bc12__testmultiplegenomes.RAST.CDS.1519 | -
(S)-Hydroxyhexanoyl-CoA hydro-lyase | (S)-Hydroxyhexanoyl-CoA <=> H2O + (2E)-Hexenoyl-CoA | cytosol_0 | 4.2.1.-, 4.2.1.17, 4.2.1.74 | Shewanella_baltica_S15_bc12__testmultiplegenomes.RAST.CDS.1522 or (Shewanella_baltica_S15_bc12__testmultiplegenomes.RAST.CDS.2870 or Shewanella_baltica_S15_bc12__testmultiplegenomes.RAST.CDS.559 or Shewanella_baltica_S15_bc12__testmultiplegenomes.RAST.CDS.18 or Shewanella_baltica_S15_bc12__testmultiplegenomes.RAST.CDS.3754) | -
Hexanoyl-CoA:acetyl-CoA C-acyltransferase | Acetyl-CoA + Hexanoyl-CoA <=> CoA + 3-Oxooctanoyl-CoA | cytosol_0 | 2.3.1.16 | (Shewanella_baltica_S15_bc12__testmultiplegenomes.RAST.CDS.17 or Shewanella_baltica_S15_bc12__testmultiplegenomes.RAST.CDS.2871) or Shewanella_baltica_S15_bc12__testmultiplegenomes.RAST.CDS.1519 | -
(S)-Hydroxydecanoyl-CoA hydro-lyase | (S)-Hydroxydecanoyl-CoA <=> H2O + (2E)-Decenoyl-CoA | cytosol_0 | 4.2.1.17, 4.2.1.74 | (Shewanella_baltica_S15_bc12__testmultiplegenomes.RAST.CDS.18 or Shewanella_baltica_S15_bc12__testmultiplegenomes.RAST.CDS.3754 or Shewanella_baltica_S15_bc12__testmultiplegenomes.RAST.CDS.2870 or Shewanella_baltica_S15_bc12__testmultiplegenomes.RAST.CDS.559) or Shewanella_baltica_S15_bc12__testmultiplegenomes.RAST.CDS.1522 | -
(S)-3-Hydroxydodecanoyl-CoA hydro-lyase | (S)-3-Hydroxydodecanoyl-CoA <=> H2O + (2E)-Dodecenoyl-CoA | cytosol_0 | 4.2.1.17, 4.2.1.74 | (Shewanella_baltica_S15_bc12__testmultiplegenomes.RAST.CDS.18 or Shewanella_baltica_S15_bc12__testmultiplegenomes.RAST.CDS.3754 or Shewanella_baltica_S15_bc12__testmultiplegenomes.RAST.CDS.559 or Shewanella_baltica_S15_bc12__testmultiplegenomes.RAST.CDS.2870) or Shewanella_baltica_S15_bc12__testmultiplegenomes.RAST.CDS.1522 | -
Octanoyl-CoA:acetyl-CoA C-acyltransferase | Acetyl-CoA + Octanoyl-CoA <=> CoA + 3-Oxodecanoyl-CoA | cytosol_0 | 2.3.1.16 | (Shewanella_baltica_S15_bc12__testmultiplegenomes.RAST.CDS.2871 or Shewanella_baltica_S15_bc12__testmultiplegenomes.RAST.CDS.17) or (Shewanella_baltica_S15_bc12__testmultiplegenomes.RAST.CDS.2871 or Shewanella_baltica_S15_bc12__testmultiplegenomes.RAST.CDS.17) or Shewanella_baltica_S15_bc12__testmultiplegenomes.RAST.CDS.1519 | -
myristoyl-CoA:acetylCoA C-myristoyltransferase | Acetyl-CoA + Myristoyl-CoA <=> CoA + 3-Oxopalmitoyl-CoA | cytosol_0 | 2.3.1.155, 2.3.1.16 | (Shewanella_baltica_S15_bc12__testmultiplegenomes.RAST.CDS.17 or Shewanella_baltica_S15_bc12__testmultiplegenomes.RAST.CDS.2871) or Shewanella_baltica_S15_bc12__testmultiplegenomes.RAST.CDS.1519 | -
(S)-Hydroxyoctanoyl-CoA hydro-lyase | (S)-Hydroxyoctanoyl-CoA <=> H2O + (2E)-Octenoyl-CoA | cytosol_0 | 4.2.1.17, 4.2.1.74 | (Shewanella_baltica_S15_bc12__testmultiplegenomes.RAST.CDS.3754 or Shewanella_baltica_S15_bc12__testmultiplegenomes.RAST.CDS.18 or Shewanella_baltica_S15_bc12__testmultiplegenomes.RAST.CDS.559 or Shewanella_baltica_S15_bc12__testmultiplegenomes.RAST.CDS.2870) or Shewanella_baltica_S15_bc12__testmultiplegenomes.RAST.CDS.1522 | -
Decanoyl-CoA:acetyl-CoA C-acyltransferase | Acetyl-CoA + Decanoyl-CoA <=> CoA + 3-Oxododecanoyl-CoA | cytosol_0 | 2.3.1.16 | (Shewanella_baltica_S15_bc12__testmultiplegenomes.RAST.CDS.2871 or Shewanella_baltica_S15_bc12__testmultiplegenomes.RAST.CDS.17) or (Shewanella_baltica_S15_bc12__testmultiplegenomes.RAST.CDS.2871 or Shewanella_baltica_S15_bc12__testmultiplegenomes.RAST.CDS.17) or Shewanella_baltica_S15_bc12__testmultiplegenomes.RAST.CDS.1519 | -
Palmitoyl-CoA hydrolase | H2O + Palmitoyl-CoA => CoA + H+ + Palmitate | cytosol_0 | 3.1.2.2, 3.1.2.22 | Shewanella_baltica_S15_bc12__testmultiplegenomes.RAST.CDS.2988 | -
(S)-3-Hydroxytetradecanoyl-CoA hydro-lyase | (S)-3-Hydroxytetradecanoyl-CoA <=> H2O + (2E)-Tetradecenoyl-CoA | cytosol_0 | 4.2.1.17, 4.2.1.74 | (Shewanella_baltica_S15_bc12__testmultiplegenomes.RAST.CDS.18 or Shewanella_baltica_S15_bc12__testmultiplegenomes.RAST.CDS.3754 or Shewanella_baltica_S15_bc12__testmultiplegenomes.RAST.CDS.559 or Shewanella_baltica_S15_bc12__testmultiplegenomes.RAST.CDS.2870) or Shewanella_baltica_S15_bc12__testmultiplegenomes.RAST.CDS.1522 | -
Lauroyl-CoA:acetyl-CoA C-acyltransferase | Acetyl-CoA + Lauroyl-CoA <=> CoA + 3-Oxotetradecanoyl-CoA | cytosol_0 | 2.3.1.16 | (Shewanella_baltica_S15_bc12__testmultiplegenomes.RAST.CDS.17 or Shewanella_baltica_S15_bc12__testmultiplegenomes.RAST.CDS.2871) or (Shewanella_baltica_S15_bc12__testmultiplegenomes.RAST.CDS.2871 or Shewanella_baltica_S15_bc12__testmultiplegenomes.RAST.CDS.17) or Shewanella_baltica_S15_bc12__testmultiplegenomes.RAST.CDS.1519 | -